glycolysis III (from glucose) in an organism or community that the file does not name
Subsystem of Generated by homology with MetaCyc database (JunGeng/Microbiota-D3), a genome-scale metabolic model of an organism or community that the file does not name. It holds 10 reactions and 15 genes.

1. glucokinase;alpha-D-glucopyranose 6-kinase;ATP:D-glucose 6-phosphotransferase;hexokinase, EC 2.7.1.1, 2.7.1.2
   ATP + D-Glucose -> ADP + D-glucose-6-phosphate + H+  (system)
   Genes: WP_004843625.1 or WP_024854381.1
   Rhea 17825; KEGG R01786, R00299

2. phosphohexose isomerase;phosphoglucose isomerase;glucose-6-phosphate isomerase;Glucose-6-phosphate isomerase;glucose 6-phosphate isomerase, EC 5.3.1.9
   D-glucose-6-phosphate <-> beta-D-fructofuranose 6-phosphate  (system)
   Genes: WP_024853777.1
   Rhea 11819; KEGG R00771

3. 6-phosphofructokinase;6-phosphofructose kinase, EC 2.7.1.11
   ATP + beta-D-fructofuranose 6-phosphate -> ADP + beta-D-fructose 1,6-bisphosphate + H+  (system)
   Genes: WP_024853855.1 or WP_101870754.1
   Rhea 16110; KEGG R00756

4. fructose-bisphosphate aldolase;fructose-1,6-bisphosphate aldolase;D-fructose-1,6-bisphosphate D-glyceraldehyde-3-phosphate-lyase (glycerone-phosphate-forming);fructose bisphosphate aldolase;D-fructose 1,6-bisphosphate aldolase, EC 4.1.2.13
   beta-D-fructose 1,6-bisphosphate <-> glycerone phosphate + D-glyceraldehyde 3-phosphate  (system)
   Genes: WP_009245138.1
   Rhea 14732; KEGG R01068

5. triose phosphate isomerase;D-glyceraldehyde-3-phosphate aldose-ketose-isomerase;triosephosphate isomerase;triose-phosphate isomerase, EC 5.3.1.1
   D-glyceraldehyde 3-phosphate <-> glycerone phosphate  (system)
   Genes: WP_024854564.1 or WP_024854565.1
   Rhea 18588; KEGG R01015

6. glyceraldehyde-3-phosphate dehydrogenase;NAD-dependent glyceraldehyde-3-phosphate dehydrogenase;NAD+-dependent glyceraldehyde-3-phosphate dehydrogenase;glyceraldehyde 3-phosphate dehydrogenase, EC 1.2.1.12
   D-glyceraldehyde 3-phosphate + NAD+ + phosphate <-> 3-phospho-D-glyceroyl-phosphate + NADH + H+  (system)
   Genes: WP_004842713.1
   Rhea 10303; KEGG R01061

7. phosphoglycerate kinase;3-phosphoglycerate kinase, EC 2.7.2.3
   ATP + 3-phospho-D-glycerate <-> ADP + 3-phospho-D-glyceroyl-phosphate  (system)
   Genes: WP_024854564.1
   Rhea 14804; KEGG R01512

8. 2,3-bisphosphoglycerate-independent phosphoglycerate mutase;2,3-bisphosphoglycerate-dependent phosphoglycerate mutase;cofactor-independent phosphoglycerate mutase, EC 5.4.2.12
   2-phospho-D-glycerate <-> 3-phospho-D-glycerate  (system)
   Genes: WP_009244352.1 or WP_024854549.1 or WP_081741055.1
   Rhea 15904; KEGG R01518

9. enolase;phosphoglycerate enolase;phosphopyruvate hydratase, EC 4.2.1.11
   2-phospho-D-glycerate <-> phosphoenolpyruvate + H2O  (system)
   Genes: WP_024853193.1 or WP_024854688.1
   Rhea 10167; KEGG R00658

10. pyruvate kinase, EC 2.7.1.40
   ADP + phosphoenolpyruvate + H+ -> ATP + pyruvate  (system)
   Genes: WP_024852453.1
   Rhea 18157; KEGG R00200

Genes: WP_004843625.1, WP_024854381.1, WP_004842713.1, WP_009245138.1, WP_024853855.1, WP_101870754.1, WP_009244352.1, WP_024854549.1, WP_081741055.1, WP_024853193.1, WP_024854688.1, WP_024854564.1, WP_024854565.1, WP_024853777.1, WP_024852453.1